filtered-Reactions.tbl (DriesClose/Validation-PaRMMoSaHN): propanoyl-CoA degradation II
Organism: an organism or community that the file does not name
5 reactions and 1 gene.

- H+ + O2 + strcoa → H2O2 + (2E)-Octadecenoyl-CoA in the cytosol. acyl-CoA oxidase (octadecanoyl-CoA), peroxisomal (EC 1.3.3.6), encoded by KMAKEL_15255.
- O2 + Palmitoyl-CoA → H2O2 + (2E)-Hexadecenoyl-CoA in the cytosol. acyl-CoA oxidase (hexadecanoyl-CoA), peroxisomal (EC 1.3.3.6), encoded by KMAKEL_15255.
- O2 + Myristoyl-CoA → H2O2 + (2E)-Tetradecenoyl-CoA in the cytosol. acyl-CoA oxidase (EC 1.3.3.6), encoded by KMAKEL_15255.
- O2 + Lauroyl-CoA → H2O2 + (2E)-Dodecenoyl-CoA in the cytosol. acyl-CoA oxidase (dodecanoyl-CoA), peroxisomal (EC 1.3.3.6), encoded by KMAKEL_15255.
- O2 + Decanoyl-CoA → H2O2 + (2E)-Decenoyl-CoA in the cytosol. acyl-CoA oxidase (decanoyl-CoA), peroxisomal (EC 1.3.3.6), encoded by KMAKEL_15255.